One subsystem of Path2Models BMID000000142221, a genome-scale metabolic model of Corynebacterium pseudotuberculosis (strain 1002): 25 reactions and 21 genes.
The model assigns no subsystems; reactions are grouped by the KEGG pathway of their KEGG reaction, so a group may be only a fragment of its pathway. Arrows are two-way because the pipeline did not curate directions.

1. 5-phosphoribosylamine:diphosphate phospho-alpha-D-ribosyltransferase (glutamate-amidating), EC 2.4.2.14
   H2O + L-glutamine zwitterion + 5-phosphoribosyl diphosphate <=> diphosphate(3-) + 5-phosphonato-D-ribosylaminium(1-) + L-glutamate  (intracellular)
   Genes: Cp1002_1723

2. hydrogen-carbonate:L-glutamine amido-ligase (ADP-forming, carbamate-phosphorylating), EC 6.3.5.5
   H2O + 2 ATP + L-glutamine zwitterion + bicarbonate <=> 2 H(+) + carbamoyl phosphate(2-) + 2 ADP + L-glutamate + phosphate  (intracellular)
   Genes: Cp1002_1128 or Cp1002_1129

3. carbamoyl-phosphate:L-aspartate carbamoyltransferase, EC 2.1.3.2
   H(+) + N-carbamoyl-L-aspartate(2-) + phosphate <=> carbamoyl phosphate(2-) + L-aspartate(1-)  (intracellular)
   Genes: Cp1002_1131

4. IMP:L-aspartate ligase (GDP-forming), EC 6.3.4.4
   H(+) + IMP(2-) + L-aspartate(1-) + GTP <=> 2 H(+) + GDP(2-) + N(6)-(1,2-dicarboxylatoethyl)-AMP(4-) + phosphate  (intracellular)
   Genes: Cp1002_1849

5. N6-(1,2-dicarboxyethyl)AMP AMP-lyase (fumarate-forming), EC 4.3.2.2
   AMP + fumarate(2-) <=> N(6)-(1,2-dicarboxylatoethyl)-AMP(4-)  (intracellular)
   Genes: Cp1002_1735

6. L-aspartate:L-glutamine amido-ligase (AMP-forming), EC 6.3.5.4
   H2O + ATP + L-glutamine zwitterion + L-aspartate(1-) <=> H(+) + diphosphate(3-) + AMP + L-asparagine zwitterion + L-glutamate  (intracellular)
   Genes: Cp1002_1426 or Cp1002_0368 or Cp1002_1380

7. L-Asparagine amidohydrolase, EC 3.5.1.1, 3.5.1.38, 3.5.5.4
   NH4(+) + L-aspartate(1-) <=> L-asparagine zwitterion + H2O  (intracellular)
   Genes: Cp1002_0368 or Cp1002_1380 or Cp1002_1426

8. L-aspartate:ammonia ligase (AMP-forming), EC 6.3.1.1, 6.3.5.4
   H(+) + diphosphate(3-) + AMP + L-asparagine zwitterion <=> NH4(+) + ATP + L-aspartate(1-)  (intracellular)
   Genes: Cp1002_0368 or Cp1002_1380 or Cp1002_1426

9. L-Citrulline:L-aspartate ligase (AMP-forming), EC 6.3.4.5
   H(+) + diphosphate(3-) + AMP + (N(omega)-L-arginino)succinate(1-) <=> L-citrulline zwitterion + ATP + L-aspartate(1-)  (intracellular)
   Genes: Cp1002_0952

10. L-Aspartate ammonia-lyase, EC 3.5.1.38, 4.3.1.1
   NH4(+) + fumarate(2-) <=> L-aspartate(1-)  (intracellular)
   Genes: Cp1002_1042

11. L-alanine:oxaloacetate aminotransferase, EC 2.6.1.12
   pyruvate + L-aspartate(1-) <=> L-alanine zwitterion + oxaloacetate  (intracellular)
   Genes: Cp1002_1338 or Cp1002_1924

12. L-Alanine:2-oxoglutarate aminotransferase, EC 2.6.1.2
   pyruvate + L-glutamate <=> 2-oxoglutarate + L-alanine zwitterion  (intracellular)
   Genes: Cp1002_1924 or Cp1002_1338

13. L-Glutamate:NADP+ oxidoreductase (deaminating), EC 1.4.1.13, 1.4.1.2, 1.4.1.3, 1.4.1.4
   H2O + NADP(+) + L-glutamate <=> H(+) + NH4(+) + 2-oxoglutarate + NADPH  (intracellular)
   Genes: Cp1002_1339

14. L-glutamate:NAD+ oxidoreductase (deaminating), EC 1.4.1.2, 1.4.1.3, 1.4.1.4
   H2O + NAD(+) + L-glutamate <=> H(+) + NADH(2-) + NH4(+) + 2-oxoglutarate  (intracellular)
   Genes: Cp1002_1339

15. L-glutamate:NAD+ oxidoreductase (transaminating), EC 1.4.1.14
   H(+) + NADH(2-) + 2-oxoglutarate + L-glutamine zwitterion <=> NAD(+) + 2 L-glutamate  (intracellular)
   Genes: Cp1002_1339 or Cp1002_1426

16. L-Glutamate:ammonia ligase (ADP-forming), EC 6.3.1.2
   H(+) + L-glutamine zwitterion + ADP + phosphate <=> NH4(+) + ATP + L-glutamate  (intracellular)
   Genes: Cp1002_1444 or Cp1002_1480

17. L-glutamine:D-fructose-6-phosphate isomerase (deaminating), EC 2.6.1.16
   L-glutamine zwitterion + beta-D-fructofuranose 6-phosphate(2-) <=> 2-ammonio-2-deoxy-D-glucopyranose 6-phosphate(1-) + L-glutamate  (intracellular)
   Genes: Cp1002_1505 or Cp1002_2059

18. L-Glutamine amidohydrolase, EC 1.4.1.13, 1.4.7.1, 3.5.1.2, 3.5.1.38, 4.3.3.6, 6.3.5.4, 6.3.5.5
   H2O + L-glutamine zwitterion <=> NH4(+) + L-glutamate  (intracellular)
   Genes: Cp1002_1444 or Cp1002_1480

19. L-Glutamate:NADP+ oxidoreductase (transaminating), EC 1.4.1.13
   H(+) + 2-oxoglutarate + L-glutamine zwitterion + NADPH <=> NADP(+) + 2 L-glutamate  (intracellular)
   Genes: Cp1002_1339 or Cp1002_1426

20. L-Aspartate:2-oxoglutarate aminotransferase, EC 2.6.1.1
   oxaloacetate + L-glutamate <=> 2-oxoglutarate + L-aspartate(1-)  (intracellular)
   Genes: Cp1002_1924

21. Succinate-semialdehyde:NADP+ oxidoreductase, EC 1.2.1.16, 1.2.1.79
   2 H(+) + succinate(2-) + NADPH <=> 4-oxobutanoate + H2O + NADP(+)  (intracellular)
   Genes: Cp1002_0640 or Cp1002_1932

22. Succinate-semialdehyde:NAD+ oxidoreductase, EC 1.2.1.16, 1.2.1.24
   2 H(+) + NADH(2-) + succinate(2-) <=> 4-oxobutanoate + H2O + NAD(+)  (intracellular)
   Genes: Cp1002_0640 or Cp1002_1932

23. L-Alanine:NAD+ oxidoreductase (deaminating), EC 1.4.1.1
   H2O + L-alanine zwitterion + NAD(+) <=> H(+) + NADH(2-) + NH4(+) + pyruvate  (intracellular)
   Genes: Cp1002_1338 or Cp1002_1924

24. L-Alanine:glyoxylate aminotransferase, EC 2.6.1.44
   pyruvate + glycine <=> L-alanine zwitterion + glyoxylate  (intracellular)
   Genes: Cp1002_1338 or Cp1002_1924

25. 2-(Nomega-L-arginino)succinate arginine-lyase (fumarate-forming), EC 4.3.2.1
   L-argininium(1+) + fumarate(2-) <=> (N(omega)-L-arginino)succinate(1-)  (intracellular)
   Genes: Cp1002_0953

Subsystem: Alanine, aspartate and glutamate metabolism